One subsystem of Path2Models BMID000000141078, a genome-scale metabolic model of Sanguibacter keddieii (strain ATCC 51767 / DSM 10542 / NCFB 3025 / ST-74): 1 reaction and 1 gene.
The model assigns no subsystems; reactions are grouped by the KEGG pathway of their KEGG reaction, so a group may be only a fragment of its pathway. Arrows are two-way because the pipeline did not curate directions.

1. Aldehyde:NAD+ oxidoreductase, EC 1.2.1.3
   H2O + perillyl aldehyde + NAD(+) <-> 2 H(+) + NADH(2-) + perillate  (intracellular)
   Genes: Sked_13410

Subsystem: Limonene and pinene degradation